A KEGG organism pathway
Organism: Salmonella enterica subsp. enterica serovar Typhi Ty21a (Prokaryotes > Bacteria > Enterobacteria > Salmonella)
Genes are placed on KEGG's reference pathway by orthology. The organism may not use every step.

## Reactions
* D-Ornithine => Putrescine. D-Ornithine <=> Putrescine + CO2 (R12304, EC 4.1.1.116). Catalysed by D-ornithine/D-lysine decarboxylase: TY21A_02565.
* L-Arginine <=> D-Arginine (R00567, EC 5.1.1.10). Catalysed by amino-acid racemase: TY21A_14785.
* L-Alanine <=> D-Alanine (R00401, EC 5.1.1.1). Catalysed by alanine racemase: alr (TY21A_21110), TY21A_17730, dadX (TY21A_05485).
* D-Alanine => D-Alanyl-D-alanine. ATP + 2 D-Alanine <=> ADP + Orthophosphate + D-Alanyl-D-alanine (R01150, EC 6.3.2.4). Catalysed by D-alanine-D-alanine ligase: ddl (TY21A_00690), ddl (TY21A_12615).
* L-Aspartate <=> D-Aspartate (R00491, EC 5.1.1.13). Catalysed by aspartate racemase: TY21A_23215.
* L-Glutamine <=> D-Glutamine (R00579, EC 5.1.1.10). Catalysed by amino-acid racemase: TY21A_14785.
* D-Glutamine => D-Glutamate. D-Glutamine + H2O <=> D-Glutamate + Ammonia (R01579, EC 3.5.1.2). Catalysed by glutaminase: TY21A_07330.
* D-Glutamate => UDP-N-acetylmuramoyl-L-alanyl-D-glutamate. ATP + UDP-N-acetylmuramoyl-L-alanine + D-Glutamate <=> ADP + Orthophosphate + UDP-N-acetylmuramoyl-L-alanyl-D-glutamate (R02783, EC 6.3.2.9). Catalysed by UDP-N-acetylmuramoylalanine--D-glutamate ligase: murD (TY21A_00670).
* N-Acetyl-D-glutamate <=> N-Acetyl-L-glutamate (R13097, EC 5.1.1.25). Catalysed by L-Ala-D/L-Glu epimerase / N-acetyl-D-glutamate racemase: TY21A_08050.
* L-Glutamate <=> D-Glutamate (R00260, EC 5.1.1.3). Catalysed by glutamate racemase: TY21A_17635.
* L-Serine <=> D-Serine (R00589, EC 5.1.1.10). Catalysed by amino-acid racemase: TY21A_14785.
* D-Serine <=> Pyruvate. D-Serine <=> Pyruvate + Ammonia (R00221, EC 4.3.1.18). Catalysed by D-serine dehydratase: TY21A_18830.
* L-Ornithine <=> D-Ornithine (R00672, EC 5.1.1.10, 5.1.1.12). Catalysed by ornithine racemase: TY21A_02575; amino-acid racemase: TY21A_14785.
* D-Phenylalanine => Phenylpyruvate. D-Phenylalanine + H2O + Quinone <=> Phenylpyruvate + Ammonia + Hydroquinone (R01374, EC 1.4.5.1). Catalysed by D-amino-acid dehydrogenase: TY21A_05480.
* L-Cysteine <=> D-Cysteine (R00903, EC 5.1.1.10). Catalysed by amino-acid racemase: TY21A_14785.
* D-Cysteine => Pyruvate. D-Cysteine + H2O <=> Hydrogen sulfide + Ammonia + Pyruvate (R01874, EC 4.4.1.15). Catalysed by D-cysteine desulfhydrase: TY21A_04740.
* LL-2,6-Diaminoheptanedioate <=> meso-2,6-Diaminoheptanedioate (R02735, EC 5.1.1.7). Catalysed by diaminopimelate epimerase: dapF (TY21A_16980).
* meso-2,6-Diaminoheptanedioate => L-Lysine. meso-2,6-Diaminoheptanedioate <=> L-Lysine + CO2 (R00451, EC 4.1.1.20). Catalysed by diaminopimelate decarboxylase: TY21A_14775.
* L-Lysine <=> D-Lysine (R00460, EC 5.1.1.10). Catalysed by amino-acid racemase: TY21A_14785.
* D-Lysine => Cadaverine. D-Lysine <=> Cadaverine + CO2 (R12305, EC 4.1.1.116). Catalysed by D-ornithine/D-lysine decarboxylase: TY21A_02565.

The pathway described above: D-Amino acid metabolism - Salmonella enterica subsp. enterica serovar Typhi Ty21a
KEGG pathway sent00470
Class: Metabolism > Metabolism of other amino acids
